One subsystem of Geobacillus thermoglucosidasius genome-scale model (biosustain/p-thermo), a genome-scale metabolic model of an organism or community that the file does not name: 9 reactions and 23 genes.

reaction | equation | compartment | EC | gene rule | PMID
L-aspartate 1-carboxy-lyase (beta-alanine-forming) | L-Aspartate + H+ => CO2 + beta-Alanine | cytosol | 4.1.1.15, 4.1.1.11 | RTMO03562 or RTMO04306 or RTMO03561 | -
beta-alanine:2-oxoglutarate aminotransferase | 2-Oxoglutarate + beta-Alanine => 3-Oxopropanoate + L-Glutamate | cytosol | 2.6.1.19, 2.6.1.55 | RTMO01695 or RTMO01698 | -
3-Oxopropanoate:NAD+ oxidoreductase (decarboxylating, CoA-acetylating) | CoA + 3-Oxopropanoate + NAD+ => CO2 + Acetyl-CoA + NADH | cytosol | 1.2.1.18 | RTMO01648 or RTMO01382 | -
3-Oxopropanoate:NADP+ oxidoreductase (decarboxylating, CoA-acetylating) | CoA + 3-Oxopropanoate + NADP+ => CO2 + Acetyl-CoA + NADPH | cytosol | 1.2.1.18 | RTMO01648 or RTMO01382 | -
(R)-Pantoate:beta-alanine ligase (AMP-forming) | ATP + (R)-Pantoate + beta-Alanine => Pyrophosphate + AMP + Pantothenate + H+ | cytosol | 6.3.2.1 | RTMO04194 | -
5,6-Dihydrouracil:NADP+ oxidoreductase | NADPH + H+ + Uracil => 5,6-Dihydrouracil + NADP+ | cytosol | 1.3.1.2 | RTMO01370 or RTMO01509 or RTMO01368 or RTMO01510 | -
5,6-Dihydrouracil amidohydrolase | H2O + 5,6-Dihydrouracil <=> 3-Ureidopropionate | cytosol | 3.5.2.2 | RTMO01371 | -
N-Carbamoyl-beta-alanine amidohydrolase | H2O + 3-Ureidopropionate + H+ => Ammonium + CO2 + beta-Alanine | cytosol | 3.5.1.6 | RTMO01367 | -
4-aminobutyraldehyde:NAD+ oxidoreductase | H2O + NAD+ + 4-Aminobutanal => 4-Aminobutanoate + NADH + 2 H+ | cytosol | 1.2.1.19, 1.2.1.3, 1.2.1.- | RTMO02577 or RTMO03535 or RTMO02613 or RTMO03923 or RTMO01884 or RTMO02625 or RTMO03151 or RTMO01301 or RTMO00551 | -

Subsystem: 00410 - beta-Alanine metabolism